A KEGG organism pathway
Organism: Staphylococcus aureus subsp. aureus ED133 (Prokaryotes > Bacteria > Bacilli > Staphylococcus)
Projected from a reference pathway through KEGG orthologs, so not all of it need apply to this organism.

Interactions and regulation (reference wiring, genes placed by orthology)
* Key: -> activation, -| inhibition, => induced expression, =| repressed expression, --- binding, -+- dissociation, ..> indirect effect, -/- lost interaction, ... state change.
* beta-Lactam antibiotics -| SAOV_1182 [pbpA]; pbp2; SAOV_1552 [pbp3]; abcA
* beta-Lactam antibiotics -> SAOV_0936 [oppA] group (SAOV_0936 [oppA], SAOV_0932 [oppB], SAOV_0933 [oppC], SAOV_0934 [oppD], SAOV_0935 [oppF]) (indirect effect)

Genes
* SAOV_0936: oligopeptide binding protein [K15580]
* SAOV_0932: oligopeptide transport system permease protein [K15581]
* SAOV_0933: oligopeptide transport system permease protein [K15582]
* SAOV_0934: oligopeptide transport system ATP-binding protein [K15583]
* SAOV_0935: oligopeptide transport system ATP-binding protein [K10823]
* abcA (SAOV_0678): ABC transporter, ATP-binding/permease protein [K18104; EC 7.6.2.2]
* SAOV_1182: penicillin-binding protein 1 [K12552; EC 3.4.-.-]
* SAOV_1552: Cell division protein FtsI [K12553; EC 3.4.-.-]
* pbp2 (SAOV_1458): penicillin-binding protein 2 [K05366; EC 2.4.99.28, 3.4.16.4]

Name of this pathway: beta-Lactam resistance - Staphylococcus aureus subsp. aureus ED133
KEGG pathway sue01501
Class: Human Diseases > Drug resistance: antimicrobial
